One subsystem of bin7.mdl (vicru93/Community-scale-metabolic-modelling-in-AD), a genome-scale metabolic model of an organism or community that the file does not name: 7 reactions and 8 genes.
The model file names no subsystems; reactions are grouped by the subsystem or pathway that their identifiers have in BiGG, VMH, KEGG or MetaCyc, so a group may be only a fragment of its pathway.

- H2O [cytosol] + ATP [cytosol] + Cd2+ [cytosol] => ADP [cytosol] + Phosphate [cytosol] + H+ [cytosol] + Cd2+ [extracellular space]. Cadmium-translocating P-type ATPase (EC 3.6.3.3, 3.6.3.46), encoded by bin7.fa_assembly.RAST.CDS.114 and bin7.fa_assembly.RAST.CDS.618.
- H2O [cytosol] + ATP [cytosol] + Cu2+ [cytosol] => ADP [cytosol] + Phosphate [cytosol] + Cu2+ [extracellular space] + H+ [cytosol]. Copper-transporting ATPase (EC 3.6.3.-, 3.6.3.4), encoded by bin7.fa_assembly.RAST.CDS.114 and bin7.fa_assembly.RAST.CDS.618.
- Fe2+ [cytosol] <=> Fe2+ [extracellular space]. iron (II) transport via diffusion (extracellular to periplasm), encoded by bin7.fa_assembly.RAST.CDS.1285 and bin7.fa_assembly.RAST.CDS.1285_mRNA and bin7.fa_assembly.RAST.CDS.499_mRNA and bin7.fa_assembly.RAST.CDS.499 and bin7.fa_assembly.RAST.CDS.1290_mRNA and bin7.fa_assembly.RAST.CDS.1290.
- H2O [cytosol] + ATP [cytosol] + Hg2+ [cytosol] => ADP [cytosol] + Phosphate [cytosol] + H+ [cytosol] + Hg2+ [extracellular space]. Mercury (Hg+2) ABC transporter (periplasm), encoded by bin7.fa_assembly.RAST.CDS.114 and bin7.fa_assembly.RAST.CDS.618.
- Enterobactin + fe3 <=> Fe-enterochlin in the extracellular space. enterobactin Fe(III) binding (spontaneous), no gene assigned.
- NO [cytosol] <=> NO [extracellular space]. nitric oxide transport via diffusion (extracellular to periplasm), no gene assigned.
- H+ [cytosol] + 2 Cl- [extracellular space] => H+ [extracellular space] + 2 Cl- [cytosol]. Chloride/proton antiport, no gene assigned.

Genes: bin7.fa_assembly.RAST.CDS.114, bin7.fa_assembly.RAST.CDS.618, bin7.fa_assembly.RAST.CDS.1285, bin7.fa_assembly.RAST.CDS.1285_mRNA, bin7.fa_assembly.RAST.CDS.499_mRNA, bin7.fa_assembly.RAST.CDS.499, bin7.fa_assembly.RAST.CDS.1290_mRNA, bin7.fa_assembly.RAST.CDS.1290

Subsystem: Inorganic Ion Transport and Metabolism